# Cardiolipin Biosynthesis CL(i-12:0/i-12:0/a-15:0/23:0) (SMP0376075)

Organism: Homo sapiens
Category: Metabolite Pathway / Metabolic

## Summary
Cardiolipin (CL) is an important component of the inner mitochondrial membrane where it constitutes about 20% of the total lipid composition. It is essential for the optimal function of numerous enzymes that are involved in mitochondrial energy metabolism (Wikipedia). Cardiolipin biosynthesis occurs mainly in the mitochondria, but there also exists an alternative synthesis route for CDP-diacylglycerol that takes place in the endoplasmic reticulum. This second route may supplement this pathway. All membrane-localized enzymes are coloured dark green in the image. First, dihydroxyacetone phosphate (or glycerone phosphate) from glycolysis is used by the cytosolic enzyme glycerol-3-phosphate dehydrogenase [NAD(+)] to synthesize sn-glycerol 3-phosphate. Second, the mitochondrial outer membrane enzyme glycerol-3-phosphate acyltransferase esterifies an acyl-group to the sn-1 position of sn-glycerol 3-phosphate to form 1-acyl-sn-glycerol 3-phosphate (lysophosphatidic acid or LPA). Third, the enzyme 1-acyl-sn-glycerol-3-phosphate acyltransferase converts LPA into phosphatidic acid (PA or 1,2-diacyl-sn-glycerol 3-phosphate) by esterifying an acyl-group to the sn-2 position of the glycerol backbone. PA is then transferred to the inner mitochondrial membrane to continue cardiolipin synthesis. Fourth, magnesium-dependent phosphatidate cytidylyltransferase catalyzes the conversion of PA into CDP-diacylglycerol. Fifth, CDP-diacylglycerol--glycerol-3-phosphate 3-phosphatidyltransferase synthesizes phosphatidylglycerophosphate (PGP). Sixth, phosphatidylglycerophosphatase and protein-tyrosine phosphatase dephosphorylates PGP to form phosphatidylglycerol (PG). Last, cardiolipin synthase catalyzes the synthesis of cardiolipin by transferring a phosphatidyl group from a second CDP-diacylglycerol to PG. It requires a divalent metal cation cofactor.

## Proteins
Glycerol-3-phosphate dehydrogenase [NAD(+)], cytoplasmic (GPD1, P21695); 1-Acyl-sn-glycerol-3-phosphate acyltransferase epsilon (AGPAT5, Q9NUQ2); Phosphatidate cytidylyltransferase 2 (CDS2, O95674); CDP-diacylglycerol--glycerol-3-phosphate 3-phosphatidyltransferase, mitochondrial (PGS1, Q32NB8); Phosphatidylglycerophosphatase and protein-tyrosine phosphatase 1 (PTPMT1, Q8WUK0); Cardiolipin synthase (CRLS1, Q9UJA2); Glycerol-3-phosphate acyltransferase

## Genes in the diagram
GPAM

## Metabolites
CDP-DG(i-12:0/i-12:0); Coenzyme A; Cytidine monophosphate; Cytidine triphosphate; Dihydroxyacetone phosphate; Glycerol 3-phosphate; Hydrogen Ion; Isododecanoyl-CoA; LysoPA(i-12:0/0:0); NAD; NADH; PA(i-12:0/i-12:0); PG(16:0/16:0); PGP(i-12:0/i-12:0); Phosphate; Pyrophosphate; Water

## Reactions among these elements
1. Dihydroxyacetone phosphate + NADH => Glycerol 3-phosphate + NAD; enzyme: Glycerol-3-phosphate dehydrogenase [NAD(+)], cytoplasmic (GPD1)
2. Isododecanoyl-CoA + Glycerol 3-phosphate => Coenzyme A + LysoPA(i-12:0/0:0); enzyme: Glycerol-3-phosphate acyltransferase (GPAM)
3. LysoPA(i-12:0/0:0) + Isododecanoyl-CoA => PA(i-12:0/i-12:0) + Coenzyme A; enzyme: 1-Acyl-sn-glycerol-3-phosphate acyltransferase epsilon (AGPAT5)
4. Cytidine triphosphate + PA(i-12:0/i-12:0) => Pyrophosphate + CDP-DG(i-12:0/i-12:0); enzyme: Phosphatidate cytidylyltransferase 2 (CDS2)
5. CDP-DG(i-12:0/i-12:0) + Glycerol 3-phosphate => PGP(i-12:0/i-12:0) + Cytidine monophosphate; enzyme: CDP-diacylglycerol--glycerol-3-phosphate 3-phosphatidyltransferase, mitochondrial (PGS1)

## References
PMID 16678169, PMID 21173190, PMID 22409430, PMID 16460752, PMID 24549054, PMID 7772607, PMID 14702039, PMID 17974005